Path2Models BMID000000140803: Biosynthesis of unsaturated fatty acids
Organism: Saprospira grandis (strain Lewin)
8 reactions and 8 genes.
The model assigns no subsystems; reactions are grouped by the KEGG pathway of their KEGG reaction, so a group may be only a fragment of its pathway. Arrows are two-way because the pipeline did not curate directions.

1. R07765, EC 1.3.1.93
   H(+) + NADH(2-) + (2E)-Octadecenoyl-[acp] <=> Octadecanoyl-[acyl-carrier protein] + NAD(+)  (intracellular)
   Genes: SGRA_2103

2. R07764, EC 4.2.1.134
   H2O + (2E)-Octadecenoyl-[acp] <=> 3-Hydroxyoctadecanoyl-[acp]  (intracellular)
   Genes: SGRA_1402

3. R07763, EC 1.1.1.100
   H(+) + 3-Oxostearoyl-[acp] + NADPH <=> 3-Hydroxyoctadecanoyl-[acp] + NADP(+)  (intracellular)
   Genes: SGRA_2894 or SGRA_3566

4. R07759, EC 1.1.1.-, 1.1.1.211, 1.1.1.330
   H(+) + 3-oxooctadecanoyl-CoA(4-) + NADPH <=> 3-hydroxyoctadecanoyl-CoA(4-) + NADP(+)  (intracellular)
   Genes: SGRA_2894 or SGRA_3566

5. R07762, EC 2.3.1.179, 2.3.1.199, 2.3.1.41
   CO(2) + 3-Oxostearoyl-[acp] + holo-[acyl-carrier protein] <=> carboxyacetyl-[acyl-carrier protein] + palmitoyl-[acyl-carrier protein]  (intracellular)
   Genes: SGRA_2509

6. R07951, EC 4.2.1.-
   H2O + (2E,6Z,9Z,12Z,15Z,18Z)-Tetracosahexa-2,6,9,12,15,18-enoyl-CoA <=> (6Z,9Z,12Z,15Z,18Z)-3-Hydroxytetracosapenta-6,9,12,15,18-enoyl-CoA  (intracellular)
   Genes: SGRA_2517

7. R07935, EC 4.2.1.-, 4.2.1.74
   H2O + (2E,6Z,9Z,12Z,15Z,18Z,21Z)-Tetracosahepta-2,6,9,12,15,18,21-enoyl- CoA <=> (6Z,9Z,12Z,15Z,18Z,21Z)-3-Hydroxytetracosahexa-6,9,12,15,18,21- enoyl-CoA  (intracellular)
   Genes: SGRA_2517

8. Palmitoyl-CoA hydrolase, EC 3.1.2.2, 3.1.2.22
   H2O + palmitoyl-CoA <=> H(+) + palmitate + CoA  (intracellular)
   Genes: SGRA_1703 or SGRA_2960